Biosynthesis of amino acids - Porphyromonas sp. oral taxon 275
KEGG pathway porp01230
Organism: Porphyromonas sp. oral taxon 275 (Prokaryotes > Bacteria > Bacteroidota > Porphyromonas)
The steps and any description are KEGG's general ones. This genome's genes are matched to them by orthology.
Class: Pathway map

Glycolysis, core module involving three-carbon compounds (module M00002, complete in this genome)
Step 1: Glycerone phosphate <=> D-Glyceraldehyde 3-phosphate. D-Glyceraldehyde 3-phosphate <=> Glycerone phosphate (R01015, EC 5.3.1.1). Catalysed by triosephosphate isomerase (TIM): J4862_03225.
Step 2: D-Glyceraldehyde 3-phosphate <=> 3-Phospho-D-glyceroyl phosphate. D-Glyceraldehyde 3-phosphate + Orthophosphate + NAD+ <=> 3-Phospho-D-glyceroyl phosphate + NADH + H+ (R01061, EC 1.2.1.12). Catalysed by glyceraldehyde 3-phosphate dehydrogenase (phosphorylating): gap (J4862_06550).
Step 3: 3-Phospho-D-glyceroyl phosphate <=> 3-Phospho-D-glycerate. ATP + 3-Phospho-D-glycerate <=> ADP + 3-Phospho-D-glyceroyl phosphate (R01512, EC 2.7.2.3). Catalysed by phosphoglycerate kinase: J4862_06580.
Step 4: 3-Phospho-D-glycerate <=> 2-Phospho-D-glycerate. 2-Phospho-D-glycerate <=> 3-Phospho-D-glycerate (R01518, EC 5.4.2.11). Catalysed by 2,3-bisphosphoglycerate-dependent phosphoglycerate mutase: gpmA (J4862_02615).
Step 5: 2-Phospho-D-glycerate <=> Phosphoenolpyruvate. 2-Phospho-D-glycerate <=> Phosphoenolpyruvate + H2O (R00658, EC 4.2.1.11). Catalysed by enolase 1/2/3: eno (J4862_03475).
Step 6: Phosphoenolpyruvate => Pyruvate. ATP + Pyruvate <=> ADP + Phosphoenolpyruvate (R00200, EC 2.7.1.40). Catalysed by pyruvate kinase: pyk (J4862_00125).

Lysine biosynthesis, DAP dehydrogenase pathway, aspartate => lysine (module M00526, partly present)
Step 1: L-Aspartate => 4-Phospho-L-aspartate. ATP + L-Aspartate <=> ADP + 4-Phospho-L-aspartate (R00480, EC 2.7.2.4). Catalysed by aspartate kinase: J4862_04090.
Step 2: 4-Phospho-L-aspartate => L-Aspartate 4-semialdehyde. L-Aspartate 4-semialdehyde + Orthophosphate + NADP+ <=> 4-Phospho-L-aspartate + NADPH + H+ (R02291, EC 1.2.1.11). Catalysed by aspartate-semialdehyde dehydrogenase: J4862_08780.
Step 3: L-Aspartate 4-semialdehyde => (2S,4S)-4-Hydroxy-2,3,4,5-tetrahydrodipicolinate. L-Aspartate 4-semialdehyde + Pyruvate <=> (2S,4S)-4-Hydroxy-2,3,4,5-tetrahydrodipicolinate + H2O (R10147, EC 4.3.3.7). Catalysed by 4-hydroxy-tetrahydrodipicolinate synthase: J4862_02270.
Step 4: (2S,4S)-4-Hydroxy-2,3,4,5-tetrahydrodipicolinate => 2,3,4,5-Tetrahydrodipicolinate. 2,3,4,5-Tetrahydrodipicolinate + NAD+ + H2O <=> (2S,4S)-4-Hydroxy-2,3,4,5-tetrahydrodipicolinate + NADH + H+ (R04198, EC 1.17.1.8). Catalysed by 4-hydroxy-tetrahydrodipicolinate reductase: J4862_02820. Alternatively: 2,3,4,5-Tetrahydrodipicolinate + NADP+ + H2O <=> (2S,4S)-4-Hydroxy-2,3,4,5-tetrahydrodipicolinate + NADPH + H+ (R04199, EC 1.17.1.8). Catalysed by 4-hydroxy-tetrahydrodipicolinate reductase: J4862_02820.
Step 5: 2,3,4,5-Tetrahydrodipicolinate => L-2-Amino-6-oxoheptanedioate. L-2-Amino-6-oxoheptanedioate <=> 2,3,4,5-Tetrahydrodipicolinate + H2O (R04336). Non-enzymatic.
Step 6: L-2-Amino-6-oxoheptanedioate => meso-2,6-Diaminoheptanedioate. meso-2,6-Diaminoheptanedioate + NADP+ + H2O <=> L-2-Amino-6-oxoheptanedioate + Ammonia + NADPH + H+ (R02755, EC 1.4.1.16). Catalysed by diaminopimelate dehydrogenase: J4862_06610.
Step 7: meso-2,6-Diaminoheptanedioate => L-Lysine. Reaction R00451. No gene is listed for this step.

Pentose phosphate pathway, non-oxidative phase, fructose-6P => ribose-5P (module M00007, partly present)
Step 1: D-Fructose 6-phosphate + D-Glyceraldehyde 3-phosphate <=> D-Erythrose 4-phosphate + D-Xylulose 5-phosphate (R01067, EC 2.2.1.1). Catalysed by transketolase: J4862_03265.
Step 2: D-Erythrose 4-phosphate + D-Fructose 6-phosphate <=> Sedoheptulose 7-phosphate + D-Glyceraldehyde 3-phosphate. Reaction R08575. No gene is listed for this step.
Step 3: Sedoheptulose 7-phosphate + D-Glyceraldehyde 3-phosphate <=> D-Ribose 5-phosphate + D-Xylulose 5-phosphate (R01641, EC 2.2.1.1). Catalysed by transketolase: J4862_03265.
Step 4: D-Xylulose 5-phosphate <=> D-Ribulose 5-phosphate. D-Ribulose 5-phosphate <=> D-Xylulose 5-phosphate (R01529, EC 5.1.3.1). Catalysed by ribulose-phosphate 3-epimerase: J4862_08690.
Step 5: D-Ribulose 5-phosphate <=> D-Ribose 5-phosphate. D-Ribose 5-phosphate <=> D-Ribulose 5-phosphate (R01056, EC 5.3.1.6). Catalysed by ribose 5-phosphate isomerase B: rpiB (J4862_03260).

Serine biosynthesis, glycerate-3P => serine (module M00020, partly present)
Step 1: 3-Phospho-D-glycerate <=> 3-Phosphonooxypyruvate. 3-Phospho-D-glycerate + NAD+ <=> 3-Phosphonooxypyruvate + NADH + H+ (R01513, EC 1.1.1.95). Catalysed by D-3-phosphoglycerate dehydrogenase / 2-oxoglutarate reductase: J4862_08305.
Step 2: 3-Phosphonooxypyruvate <=> O-Phospho-L-serine. O-Phospho-L-serine + 2-Oxoglutarate <=> 3-Phosphonooxypyruvate + L-Glutamate (R04173, EC 2.6.1.52). Catalysed by phosphoserine aminotransferase: serC (J4862_08310).
Step 3: O-Phospho-L-serine => L-Serine. Reaction R00582. No gene is listed for this step.

Formaldehyde assimilation, ribulose monophosphate pathway (module M00345, partly present)
Step 1: D-Ribulose 5-phosphate + Formaldehyde <=> D-arabino-Hex-3-ulose 6-phosphate. Reaction R05338. No gene is listed for this step.
Step 2: D-arabino-Hex-3-ulose 6-phosphate <=> D-Fructose 6-phosphate. Reaction R05339. No gene is listed for this step.
Step 3: D-Fructose 6-phosphate <=> D-Fructose 1,6-bisphosphate. ATP + D-Fructose 6-phosphate <=> ADP + D-Fructose 1,6-bisphosphate (R00756, EC 2.7.1.11). Catalysed by 6-phosphofructokinase 1: pfkA (J4862_08200).
Step 4: D-Fructose 1,6-bisphosphate <=> D-Glyceraldehyde 3-phosphate. D-Fructose 1,6-bisphosphate <=> Glycerone phosphate + D-Glyceraldehyde 3-phosphate (R01068, EC 4.1.2.13). Catalysed by fructose-bisphosphate aldolase, class II: J4862_03790.

Further reactions
* 3-Methyl-2-oxobutanoic acid <=> L-Valine. L-Valine + 2-Oxoglutarate <=> 3-Methyl-2-oxobutanoic acid + L-Glutamate (R01214, EC 2.6.1.42). Catalysed by branched-chain amino acid aminotransferase: J4862_03605.
* (S)-3-Methyl-2-oxopentanoic acid <=> L-Isoleucine. L-Isoleucine + 2-Oxoglutarate <=> (S)-3-Methyl-2-oxopentanoic acid + L-Glutamate (R02199, EC 2.6.1.42). Catalysed by branched-chain amino acid aminotransferase: J4862_03605.
* 3-Dehydroquinate => 3-Dehydroshikimate. 3-Dehydroquinate <=> 3-Dehydroshikimate + H2O (R03084, EC 4.2.1.10). Catalysed by 3-dehydroquinate dehydratase II: J4862_00130.
* 5-O-(1-Carboxyvinyl)-3-phosphoshikimate => Chorismate. 5-O-(1-Carboxyvinyl)-3-phosphoshikimate <=> Chorismate + Orthophosphate (R01714, EC 4.2.3.5). Catalysed by chorismate synthase: aroC (J4862_04485).
* L-Methionine => S-Adenosyl-L-methionine. Orthophosphate + Diphosphate + S-Adenosyl-L-methionine <=> ATP + L-Methionine + H2O (R00177, EC 2.5.1.6). Catalysed by S-adenosylmethionine synthetase: metK (J4862_02800).
* Chorismate <=> Prephenate (R01715, EC 5.4.99.5). Catalysed by chorismate mutase: J4862_05925.
* D-Ribose 5-phosphate => 5-Phospho-alpha-D-ribose 1-diphosphate. ATP + D-Ribose 5-phosphate <=> AMP + 5-Phospho-alpha-D-ribose 1-diphosphate (R01049, EC 2.7.6.1). Catalysed by ribose-phosphate pyrophosphokinase: J4862_05035.
* Pyruvate => Oxaloacetate. ATP + Pyruvate + HCO3- <=> ADP + Orthophosphate + Oxaloacetate (R00344, EC 6.4.1.1). Catalysed by pyruvate carboxylase subunit B: J4862_07965.
* L-Glutamate => L-Glutamine. ATP + L-Glutamate + Ammonia <=> ADP + Orthophosphate + L-Glutamine (R00253, EC 6.3.1.2). Catalysed by glutamine synthetase: J4862_05550.
* L-Glutamine => L-Glutamate. 2 L-Glutamate + NADP+ <=> L-Glutamine + 2-Oxoglutarate + NADPH + H+ (R00114, EC 1.4.1.13). Catalysed by glutamate synthase (NADPH) small chain: gltA (J4862_04405).
* Glycine <=> L-Serine. 5,10-Methylenetetrahydrofolate + Glycine + H2O <=> Tetrahydrofolate + L-Serine (R00945, EC 2.1.2.1). Catalysed by glycine hydroxymethyltransferase: J4862_03445.
* L-Leucine <=> 4-Methyl-2-oxopentanoate. L-Leucine + 2-Oxoglutarate <=> 4-Methyl-2-oxopentanoate + L-Glutamate (R01090, EC 2.6.1.42). Catalysed by branched-chain amino acid aminotransferase: J4862_03605.

Modules complete in this genome
* Glycolysis, core module involving three-carbon compounds (M00002)
* PRPP biosynthesis, ribose-5P => PRPP (M00005)
